AGORA 1.03 Enterococcus avium ATCC 14025: Peptide metabolism
Organism: Enterococcus avium ATCC 14025
18 reactions and 8 genes.

reaction | equation | compartment | EC | gene rule | PMID
ALAASP1c: Hydrolysis of L-alanyl-L-aspartate | L-alanyl-L-aspartate + H2O <-> L-alanine + L-aspartate(1-) | cytosol | - | (g.29873.CDS.2020 or g.29873.CDS.793) or (g.29873.CDS.735 or g.29873.CDS.864 or g.29873.CDS.2671 or g.29873.CDS.512 or g.29873.CDS.878) or g.29873.CDS.1018 or g.29873.CDS.1018 | -
ALAGLN1c: Hydrolysis of L-alanyl-L-glutamine | L-alanyl-L-glutamine + H2O <-> L-alanine + L-glutamine | cytosol | - | (g.29873.CDS.2020 or g.29873.CDS.793) or (g.29873.CDS.735 or g.29873.CDS.864 or g.29873.CDS.878 or g.29873.CDS.512 or g.29873.CDS.2671) or g.29873.CDS.1018 or g.29873.CDS.1018 | -
ALAGLU1c: Hydrolysis of L-alanyl-L-glutamate | L-alanyl-L-glutamate + H2O <-> L-alanine + L-glutamate(1-) | cytosol | - | (g.29873.CDS.793 or g.29873.CDS.2020) or (g.29873.CDS.864 or g.29873.CDS.878 or g.29873.CDS.2671 or g.29873.CDS.512 or g.29873.CDS.735) or g.29873.CDS.1018 or g.29873.CDS.1018 | -
ALAGLY1c: Hydrolysis of L-alanylglycine | L-alanylglycine + H2O <-> L-alanine + Glycine | cytosol | - | (g.29873.CDS.2020 or g.29873.CDS.793) or (g.29873.CDS.735 or g.29873.CDS.864 or g.29873.CDS.878 or g.29873.CDS.512 or g.29873.CDS.2671) or g.29873.CDS.1018 or g.29873.CDS.1018 | -
ALAHIS1c: Hydrolysis of L-alanyl-L-histidine | L-alanyl-L-histidine + H2O <-> L-alanine + L-histidine | cytosol | - | (g.29873.CDS.793 or g.29873.CDS.2020) or (g.29873.CDS.878 or g.29873.CDS.512 or g.29873.CDS.2671 or g.29873.CDS.864 or g.29873.CDS.735) or g.29873.CDS.1018 or g.29873.CDS.1018 | -
ALALEU1c: Hydrolysis of L-alanyl-L-leucine | L-alanyl-L-leucine + H2O <-> L-alanine + L-leucine | cytosol | - | (g.29873.CDS.793 or g.29873.CDS.2020) or (g.29873.CDS.878 or g.29873.CDS.2671 or g.29873.CDS.512 or g.29873.CDS.864 or g.29873.CDS.735) or g.29873.CDS.1018 or g.29873.CDS.1018 | -
ALATHR1c: Hydrolysis of L-alanyl-L-threonine | L-alanyl-L-threonine + H2O <-> L-alanine + L-threonine | cytosol | - | (g.29873.CDS.793 or g.29873.CDS.2020) or (g.29873.CDS.735 or g.29873.CDS.512 or g.29873.CDS.2671 or g.29873.CDS.878 or g.29873.CDS.864) or g.29873.CDS.1018 or g.29873.CDS.1018 | -
METALA1c: Hydrolysis of L-methionyl-L-alanine | H2O + L-methionyl-L-alanine <-> L-alanine + L-methionine | cytosol | - | (g.29873.CDS.2020 or g.29873.CDS.793) or (g.29873.CDS.2671 or g.29873.CDS.512 or g.29873.CDS.878 or g.29873.CDS.864 or g.29873.CDS.735) or g.29873.CDS.1018 or g.29873.CDS.1018 | -
GLYMET1c: Hydrolysis of Glycyl-L-methionine | Glycyl-L-methionine + H2O <-> Glycine + L-methionine | cytosol | - | (g.29873.CDS.793 or g.29873.CDS.2020) or (g.29873.CDS.735 or g.29873.CDS.864 or g.29873.CDS.878 or g.29873.CDS.512 or g.29873.CDS.2671) or g.29873.CDS.1018 or g.29873.CDS.1018 | -
GLYASN1c: Hydrolysis of Glycyl-L-asparagine | Glycyl-L-asparagine + H2O <-> L-asparagine + Glycine | cytosol | - | (g.29873.CDS.793 or g.29873.CDS.2020) or (g.29873.CDS.2671 or g.29873.CDS.512 or g.29873.CDS.878 or g.29873.CDS.864 or g.29873.CDS.735) or g.29873.CDS.1018 or g.29873.CDS.1018 | -
GLYASP1c: Hydrolysis of Glycyl-L-aspartate | Glycyl-L-aspartate + H2O <-> L-aspartate(1-) + Glycine | cytosol | - | (g.29873.CDS.2020 or g.29873.CDS.793) or (g.29873.CDS.735 or g.29873.CDS.864 or g.29873.CDS.878 or g.29873.CDS.2671 or g.29873.CDS.512) or g.29873.CDS.1018 or g.29873.CDS.1018 | -
GLYGLN1c: Hydrolysis of Glycyl-L-glutamine | Glycyl-L-glutamine + H2O <-> L-glutamine + Glycine | cytosol | - | (g.29873.CDS.2020 or g.29873.CDS.793) or (g.29873.CDS.735 or g.29873.CDS.864 or g.29873.CDS.512 or g.29873.CDS.2671 or g.29873.CDS.878) or g.29873.CDS.1018 or g.29873.CDS.1018 | -
GLYGLU1c: Hydrolysis of Glycyl-L-glutamate | Glycyl-L-glutamate + H2O <-> L-glutamate(1-) + Glycine | cytosol | - | (g.29873.CDS.793 or g.29873.CDS.2020) or (g.29873.CDS.864 or g.29873.CDS.878 or g.29873.CDS.2671 or g.29873.CDS.512 or g.29873.CDS.735) or g.29873.CDS.1018 or g.29873.CDS.1018 | -
GLYLEUHYDROc: Hydrolysis of Glycylleucine | Glycylleucine + H2O <-> Glycine + L-leucine | cytosol | 3.4.11.2 | (g.29873.CDS.793 or g.29873.CDS.2020) or (g.29873.CDS.735 or g.29873.CDS.878 or g.29873.CDS.2671 or g.29873.CDS.512 or g.29873.CDS.864) or g.29873.CDS.1018 or g.29873.CDS.1018 | -
GLYPHEHYc: Hydrolysis of Glycylphenylalanine | Glycylphenylalanine + H2O <-> Glycine + L-phenylalanine | cytosol | 3.4.11.2, 3.4.13 | (g.29873.CDS.2020 or g.29873.CDS.793) or (g.29873.CDS.735 or g.29873.CDS.878 or g.29873.CDS.2671 or g.29873.CDS.512 or g.29873.CDS.864) or g.29873.CDS.1018 or g.29873.CDS.1018 | -
GLYPROPRO1c: Hydrolysis of Prolylglycine | Glycylproline + H2O <-> Glycine + L-proline | cytosol | 3.4.13.18 | (g.29873.CDS.793 or g.29873.CDS.2020) or (g.29873.CDS.864 or g.29873.CDS.878 or g.29873.CDS.2671 or g.29873.CDS.512 or g.29873.CDS.735) or g.29873.CDS.1018 or g.29873.CDS.1018 | -
GLYTYR1c: Hydrolysis of Glycyl-L-tyrosine | Glycyl-L-tyrosine + H2O <-> Glycine + L-tyrosine | cytosol | - | (g.29873.CDS.2020 or g.29873.CDS.793) or (g.29873.CDS.735 or g.29873.CDS.878 or g.29873.CDS.2671 or g.29873.CDS.512 or g.29873.CDS.864) or g.29873.CDS.1018 or g.29873.CDS.1018 | -
AMPTASEGC: Gly-Cys aminopeptidase | Gly-Cys + H2O -> L-cysteine + Glycine | cytosol | - | (g.29873.CDS.2020 or g.29873.CDS.793) or (g.29873.CDS.735 or g.29873.CDS.864 or g.29873.CDS.512 or g.29873.CDS.2671 or g.29873.CDS.878) or g.29873.CDS.1018 or g.29873.CDS.1018 | -

Genes: g.29873.CDS.2020, g.29873.CDS.793, g.29873.CDS.735, g.29873.CDS.864, g.29873.CDS.2671, g.29873.CDS.512, g.29873.CDS.878, g.29873.CDS.1018